One subsystem of CFT073 (PaulineGHG/aucomana), a genome-scale metabolic model of an organism or community that the file does not name: 5 reactions and 5 genes.

reaction | equation | compartment | EC | gene rule | PMID
Phosphoribosylamine--glycine ligase | glycine + 5-phospho-β-D-ribosylamine + ATP => H+ + ADP + phosphate + N1-(5-phospho-β-D-ribosyl)glycinamide | cytosol | - | c4963 | -
Phosphoribosylglycinamide formyltransferase | N1-(5-phospho-β-D-ribosyl)glycinamide + an N10-formyltetrahydrofolate <=> a tetrahydrofolate + N2-formyl-N1-(5-phospho-β-D-ribosyl)glycinamide + H+ | cytosol | - | (c3018) or (c4963) | -
Phosphoribosylformylglycinamidine synthase | ATP + L-glutamine + N2-formyl-N1-(5-phospho-β-D-ribosyl)glycinamide + H2O => H+ + L-glutamate + ADP + phosphate + 2-(formamido)-N1-(5-phospho-β-D-ribosyl)acetamidine | cytosol | - | c3080 | -
Phosphoribosylformylglycinamidine cyclo-ligase | ATP + 2-(formamido)-N1-(5-phospho-β-D-ribosyl)acetamidine => H+ + ADP + phosphate + 5-amino-1-(5-phospho-β-D-ribosyl)imidazole | cytosol | - | c3017 | -
Amidophosphoribosyltransferase | 5-phospho-β-D-ribosylamine + L-glutamate + diphosphate <=> 5-phospho-α-D-ribose 1-diphosphate + L-glutamine + H2O | cytosol | - | c2856 | -

Genes: c3017, c3080, c3018, c4963, c2856

Subsystem: 5-aminoimidazole ribonucleotide biosynthesis I